One subsystem of ecoli (jotech/gapseq), a genome-scale metabolic model of an organism or community that the file does not name: 11 reactions and 6 genes.

1. D-glucuronate aldose-ketose-isomerase, EC 5.3.1.12
   Glucuronate <-> D-Fructuronate  (cytosol)
   Genes: NP_417563.1

2. D-glucuronate aldose-ketose-isomerase, EC 5.3.1.12
   beta-D-Glucuronic acid <-> D-Fructuronate  (cytosol)
   Genes: NP_417563.1

3. D-altronate hydro-lyase (2-dehydro-3-deoxy-D-gluconate-forming), EC 4.2.1.7
   D-Altronate -> H2O + 2-keto-3-deoxygluconate  (cytosol)
   Genes: NP_417562.1 or NP_417597.1

4. ATP:2-dehydro-3-deoxy-D-gluconate 6-phosphotransferase, EC 2.7.1.178, 2.7.1.45
   ATP + 2-keto-3-deoxygluconate -> H+ + ADP + 2-Keto-3-deoxy-6-phosphogluconate  (cytosol)
   Genes: NP_417983.2

5. 2-dehydro-3-deoxy-D-gluconate-6-phosphate D-glyceraldehyde-3-phosphate-lyase, EC 4.1.2.55, 4.1.2.14
   2-Keto-3-deoxy-6-phosphogluconate <-> Pyruvate + Glyceraldehyde3-phosphate  (cytosol)
   Genes: NP_416364.1

6. 2-dehydro-3-deoxy-D-galactonate-6-phosphate D-glyceraldehyde-3-phosphate-lyase (pyruvate-forming), EC 4.1.2.55, 4.1.2.14
   2-Dehydro-3-deoxy-D-galactonate 6-phosphate <-> Pyruvate + Glyceraldehyde3-phosphate  (cytosol)
   Genes: NP_416364.1

7. D-4-Hydroxy-2-oxoglutarate glyoxylate-lyase, EC 4.1.2.55, 4.1.2.14
   (2R)-2-hydroxy-4-oxopentanedioate <-> Pyruvate + Glyoxalate  (cytosol)
   Genes: NP_416364.1

8. ATP:2-dehydro-3-deoxy-D-gluconate 6-phosphotransferase, EC 2.7.1.178, 2.7.1.45
   ATP + 2-keto-3-deoxygluconate -> H+ + ADP + 2-Dehydro-3-deoxy-D-galactonate 6-phosphate  (cytosol)
   Genes: NP_417983.2

9. D-Galacturonate aldose-ketose-isomerase, EC 5.3.1.12
   D-Galacturonate <-> D-Tagaturonate  (cytosol)
   Genes: NP_417563.1

10. D-Altronate:NAD+ 3-oxidoreductase, EC 1.1.1.58
   NAD + D-Altronate <-> H+ + NADH + D-Tagaturonate  (cytosol)
   Genes: YP_025302.1

11. D-Galacturonate aldose-ketose-isomerase, EC 5.3.1.12
   galacturonate <-> D-Tagaturonate  (cytosol)
   Genes: NP_417563.1

Subsystem: D-galacturonate degradation I